# Amino sugar and nucleotide sugar metabolism - Staphylococcus aureus subsp. aureus VC40
KEGG pathway suv00520
Organism: Staphylococcus aureus subsp. aureus VC40 (Prokaryotes > Bacteria > Bacilli > Staphylococcus)
Projected from a reference pathway through KEGG orthologs, so not all of it need apply to this organism.
Class: Metabolism > Glycan biosynthesis and metabolism

[UDP-MurNAc biosynthesis, Fru-6P => UDP-MurNAc (module M00995, complete in this genome)]
(1) D-Fructose 6-phosphate => D-Glucosamine 6-phosphate. L-Glutamine + D-Fructose 6-phosphate <=> L-Glutamate + D-Glucosamine 6-phosphate (R00768, EC 2.6.1.16). Catalysed by glutamine---fructose-6-phosphate transaminase (isomerizing): SAVC_09640.
(2) D-Glucosamine 6-phosphate <=> alpha-D-Glucosamine 1-phosphate. alpha-D-Glucosamine 1-phosphate <=> D-Glucosamine 6-phosphate (R02060, EC 5.4.2.10). Catalysed by phosphoglucosamine mutase: glmM (SAVC_09670).
(3) alpha-D-Glucosamine 1-phosphate => N-Acetyl-alpha-D-glucosamine 1-phosphate. Acetyl-CoA + alpha-D-Glucosamine 1-phosphate <=> CoA + N-Acetyl-alpha-D-glucosamine 1-phosphate (R05332, EC 2.3.1.157). Catalysed by bifunctional UDP-N-acetylglucosamine pyrophosphorylase / glucosamine-1-phosphate N-acetyltransferase: glmU (SAVC_02080).
(4) N-Acetyl-alpha-D-glucosamine 1-phosphate => UDP-N-acetyl-alpha-D-glucosamine. UTP + N-Acetyl-alpha-D-glucosamine 1-phosphate <=> Diphosphate + UDP-N-acetyl-alpha-D-glucosamine (R00416, EC 2.7.7.23). Catalysed by bifunctional UDP-N-acetylglucosamine pyrophosphorylase / glucosamine-1-phosphate N-acetyltransferase: glmU.
(5) UDP-N-acetyl-alpha-D-glucosamine => UDP-N-acetyl-3-(1-carboxyvinyl)-D-glucosamine. Phosphoenolpyruvate + UDP-N-acetyl-alpha-D-glucosamine <=> UDP-N-acetyl-3-(1-carboxyvinyl)-D-glucosamine + Orthophosphate (R00660, EC 2.5.1.7). Catalysed by UDP-N-acetylglucosamine 1-carboxyvinyltransferase: SAVC_09375, SAVC_09495.
(6) UDP-N-acetyl-3-(1-carboxyvinyl)-D-glucosamine => UDP-N-acetylmuramate. UDP-N-acetylmuramate + NAD+ <=> UDP-N-acetyl-3-(1-carboxyvinyl)-D-glucosamine + NADH + H+ (R03191, EC 1.3.1.98). Catalysed by UDP-N-acetylmuramate dehydrogenase: murB (SAVC_03325). Alternatively: UDP-N-acetylmuramate + NADP+ <=> UDP-N-acetyl-3-(1-carboxyvinyl)-D-glucosamine + NADPH + H+ (R03192, EC 1.3.1.98). Catalysed by UDP-N-acetylmuramate dehydrogenase: murB.

[UDP-Glc biosynthesis, Glc => UDP-Glc (module M00549, complete in this genome)]
(1) alpha-D-Glucose => alpha-D-Glucose 6-phosphate. ATP + alpha-D-Glucose <=> ADP + alpha-D-Glucose 6-phosphate (R01786, EC 2.7.1.2). Catalysed by glucokinase: SAVC_06980.
(2) alpha-D-Glucose 6-phosphate <=> D-Glucose 1-phosphate. D-Glucose 1-phosphate <=> alpha-D-Glucose 6-phosphate (R00959, EC 5.4.2.2). Catalysed by phosphoglucomutase: SAVC_11330.
(3) D-Glucose 1-phosphate <=> UDP-glucose. UTP + D-Glucose 1-phosphate <=> Diphosphate + UDP-glucose (R00289, EC 2.7.7.9). Catalysed by UTP--glucose-1-phosphate uridylyltransferase: SAVC_11370.

[Further reactions]
  D-Fructose 6-phosphate <=> D-Mannose 6-phosphate. D-Mannose 6-phosphate <=> D-Fructose 6-phosphate (R00772, EC 5.3.1.8). Catalysed by mannose-6-phosphate isomerase: SAVC_09590, SAVC_12090.
  UDP-glucose <=> UDP-alpha-D-galactose (R00291, EC 5.1.3.2). Catalysed by UDP-glucose 4-epimerase: SAVC_00380.
  D-Glucosamine 6-phosphate => D-Fructose 6-phosphate. D-Glucosamine 6-phosphate + H2O <=> D-Fructose 6-phosphate + Ammonia (R00765, EC 3.5.99.6). Catalysed by glucosamine-6-phosphate deaminase: SAVC_02435.
  UDP-N-acetyl-alpha-D-glucosamine <=> UDP-N-acetyl-D-mannosamine (R00420, EC 5.1.3.14). Catalysed by UDP-N-acetylglucosamine 2-epimerase (non-hydrolysing): SAVC_00590, SAVC_09430.
  N-Acetyl-D-mannosamine 6-phosphate <=> N-Acetyl-D-glucosamine 6-phosphate. N-Acetyl-D-glucosamine 6-phosphate <=> N-Acetyl-D-mannosamine 6-phosphate (R02087, EC 5.1.3.9). Catalysed by N-acylglucosamine-6-phosphate 2-epimerase: SAVC_01340.
  N-Acetyl-D-glucosamine 6-phosphate => D-Glucosamine 6-phosphate. N-Acetyl-D-glucosamine 6-phosphate + H2O <=> D-Glucosamine 6-phosphate + Acetate (R02059, EC 3.5.1.25). Catalysed by N-acetylglucosamine-6-phosphate deacetylase: SAVC_03140.
  N-Acetyl-D-glucosamine => N-Acetyl-D-glucosamine 6-phosphate. Protein N(pi)-phospho-L-histidine + N-Acetyl-D-glucosamine <=> Protein histidine + N-Acetyl-D-glucosamine 6-phosphate (R05199, EC 2.7.1.193). Catalysed by sugar PTS system EIIA component: SAVC_06360; N-acetylglucosamine PTS system EIICBA or EIICB component: SAVC_07835.
  N-Acetylmuramic acid 6-phosphate <=> N-Acetyl-D-glucosamine 6-phosphate. (R)-Lactate + N-Acetyl-D-glucosamine 6-phosphate <=> N-Acetylmuramic acid 6-phosphate + H2O (R08555, EC 4.2.1.126). Catalysed by N-acetylmuramic acid 6-phosphate etherase: murQ (SAVC_00725).
  N-Acetylmuramate => N-Acetylmuramic acid 6-phosphate. N-Acetylmuramate + Protein N(pi)-phospho-L-histidine <=> N-Acetylmuramic acid 6-phosphate + Protein histidine (R08559, EC 2.7.1.192). Catalysed by sugar PTS system EIIA component: SAVC_06360.
  alpha-D-Glucose 6-phosphate <=> beta-D-Fructose 6-phosphate (R02740, EC 5.3.1.9). Catalysed by glucose-6-phosphate isomerase: pgi (SAVC_03985).
  alpha-D-Glucose 6-phosphate <=> D-Fructose 6-phosphate (R13199, EC 5.3.1.9). Catalysed by glucose-6-phosphate isomerase: pgi.
  D-Fructose => D-Fructose 6-phosphate. ATP + D-Fructose <=> ADP + D-Fructose 6-phosphate (R00760, EC 2.7.1.4). Catalysed by fructokinase: SAVC_09080.
  D-Glucose => alpha-D-Glucose 6-phosphate. Protein N(pi)-phospho-L-histidine + D-Glucose <=> Protein histidine + alpha-D-Glucose 6-phosphate (R02738, EC 2.7.1.199). Catalysed by sugar PTS system EIIA component: SAVC_06360; maltose/glucose PTS system EIICB component: SAVC_00950; glucose PTS system EIICBA or EIICB component: SAVC_00715, SAVC_11565.

[Modules complete in this genome]
  UDP-Glc biosynthesis, Glc => UDP-Glc (M00549)
  UDP-GlcNAc biosynthesis, prokaryotes, Fru-6P => UDP-GlcNAc (M00909)
  UDP-MurNAc biosynthesis, Fru-6P => UDP-MurNAc (M00995)
